One subsystem of allOutput (diCenzo-GC/S_meliloti_pSymA_swapping), a genome-scale metabolic model of an organism or community that the file does not name: 226 reactions and 434 genes (part 3 of 3).
The model file names no subsystems; reactions are grouped by the subsystem or pathway that their identifiers have in BiGG, VMH, KEGG or MetaCyc, so a group may be only a fragment of its pathway.

reaction | equation | compartment | EC | gene rule | PMID
Dipeptide transport via ABC system (ala-thr) | H2O [cytosol] + ATP [cytosol] + ala-L-Thr-L [extracellular space] → H+ [cytosol] + Phosphate [cytosol] + ADP [cytosol] + ala-L-Thr-L [cytosol] | several | 3.A.1.5.- | ((Annotation_Ak83.CDS.8526 or Annotation_Ak83.CDS.10539 or Annotation_Ak83.CDS.13683 or Annotation_Ak83.CDS.13391 or Annotation_Ak83.CDS.13267 or Annotation_Ak83.CDS.9196 or Annotation_Ak83.CDS.11250 or Annotation_Ak83.CDS.9539 or Annotation_Ak83.CDS.7849 or Annotation_Ak83.CDS.8556) or (Annotation_Ak83.CDS.8019 or Annotation_Ak83.CDS.13455 or Annotation_Ak83.CDS.12731 or Annotation_Ak83.CDS.8520 or Annotation_Ak83.CDS.8662 or Annotation_Ak83.CDS.7775 or Annotation_Ak83.CDS.9660) or (Annotation_Ak83.CDS.7772 or Annotation_Ak83.CDS.10324) or (Annotation_Ak83.CDS.8661 or Annotation_Ak83.CDS.7774 or Annotation_Ak83.CDS.9193 or Annotation_Ak83.CDS.8018 or Annotation_Ak83.CDS.13263 or Annotation_Ak83.CDS.8519) or (Annotation_Ak83.CDS.14295 or Annotation_Ak83.CDS.10322)) or ((Annotation_Ak83.CDS.9016 or Annotation_Ak83.CDS.7713 or Annotation_Ak83.CDS.10762) or (Annotation_Ak83.CDS.7624 or Annotation_Ak83.CDS.10761 or Annotation_Ak83.CDS.7716) or (Annotation_Ak83.CDS.7712 or Annotation_Ak83.CDS.9015 or Annotation_Ak83.CDS.10763)) | -
Dipeptide transport via ABC system (gly-asn) | H2O [cytosol] + ATP [cytosol] + gly-asn-L [extracellular space] → H+ [cytosol] + Phosphate [cytosol] + ADP [cytosol] + gly-asn-L [cytosol] | several | 3.A.1.5.- | ((Annotation_Ak83.CDS.8526 or Annotation_Ak83.CDS.10539 or Annotation_Ak83.CDS.13683 or Annotation_Ak83.CDS.13391 or Annotation_Ak83.CDS.13267 or Annotation_Ak83.CDS.9196 or Annotation_Ak83.CDS.11250 or Annotation_Ak83.CDS.9539 or Annotation_Ak83.CDS.7849 or Annotation_Ak83.CDS.8556) or (Annotation_Ak83.CDS.8019 or Annotation_Ak83.CDS.13455 or Annotation_Ak83.CDS.12731 or Annotation_Ak83.CDS.8520 or Annotation_Ak83.CDS.8662 or Annotation_Ak83.CDS.7775 or Annotation_Ak83.CDS.9660) or (Annotation_Ak83.CDS.7772 or Annotation_Ak83.CDS.10324) or (Annotation_Ak83.CDS.8661 or Annotation_Ak83.CDS.7774 or Annotation_Ak83.CDS.9193 or Annotation_Ak83.CDS.8018 or Annotation_Ak83.CDS.13263 or Annotation_Ak83.CDS.8519) or (Annotation_Ak83.CDS.14295 or Annotation_Ak83.CDS.10322)) or ((Annotation_Ak83.CDS.9016 or Annotation_Ak83.CDS.7713 or Annotation_Ak83.CDS.10762) or (Annotation_Ak83.CDS.7624 or Annotation_Ak83.CDS.10761 or Annotation_Ak83.CDS.7716) or (Annotation_Ak83.CDS.7712 or Annotation_Ak83.CDS.9015 or Annotation_Ak83.CDS.10763)) | -
Dipeptide transport via ABC system (gly-gln) | H2O [cytosol] + ATP [cytosol] + Gly-Gln [extracellular space] → H+ [cytosol] + Phosphate [cytosol] + ADP [cytosol] + Gly-Gln [cytosol] | several | 3.6.3.23, 3.A.1.5.- | ((Annotation_Ak83.CDS.8526 or Annotation_Ak83.CDS.10539 or Annotation_Ak83.CDS.13683 or Annotation_Ak83.CDS.13391 or Annotation_Ak83.CDS.13267 or Annotation_Ak83.CDS.9196 or Annotation_Ak83.CDS.11250 or Annotation_Ak83.CDS.9539 or Annotation_Ak83.CDS.7849 or Annotation_Ak83.CDS.8556) or (Annotation_Ak83.CDS.8019 or Annotation_Ak83.CDS.13455 or Annotation_Ak83.CDS.12731 or Annotation_Ak83.CDS.8520 or Annotation_Ak83.CDS.8662 or Annotation_Ak83.CDS.7775 or Annotation_Ak83.CDS.9660) or (Annotation_Ak83.CDS.7772 or Annotation_Ak83.CDS.10324) or (Annotation_Ak83.CDS.8661 or Annotation_Ak83.CDS.7774 or Annotation_Ak83.CDS.9193 or Annotation_Ak83.CDS.8018 or Annotation_Ak83.CDS.13263 or Annotation_Ak83.CDS.8519) or (Annotation_Ak83.CDS.14295 or Annotation_Ak83.CDS.10322)) or ((Annotation_Ak83.CDS.9016 or Annotation_Ak83.CDS.7713 or Annotation_Ak83.CDS.10762) or (Annotation_Ak83.CDS.7624 or Annotation_Ak83.CDS.10761 or Annotation_Ak83.CDS.7716) or (Annotation_Ak83.CDS.7712 or Annotation_Ak83.CDS.9015 or Annotation_Ak83.CDS.10763)) | -
Deoxyribose transport via ABC system | H2O [cytosol] + ATP [cytosol] + Thyminose [extracellular space] → H+ [cytosol] + Phosphate [cytosol] + ADP [cytosol] + Thyminose [cytosol] | several | 3.6.3.17 | (Annotation_Ak83.CDS.9345 or Annotation_Ak83.CDS.10266 or Annotation_Ak83.CDS.9311) and (Annotation_Ak83.CDS.8547 or Annotation_Ak83.CDS.9632 or Annotation_Ak83.CDS.10727 or Annotation_Ak83.CDS.10048 or Annotation_Ak83.CDS.10267 or Annotation_Ak83.CDS.9789 or Annotation_Ak83.CDS.7924 or Annotation_Ak83.CDS.9309 or Annotation_Ak83.CDS.10731 or Annotation_Ak83.CDS.9835) and (Annotation_Ak83.CDS.9186 or Annotation_Ak83.CDS.9788 or Annotation_Ak83.CDS.13421 or Annotation_Ak83.CDS.9308 or Annotation_Ak83.CDS.7963 or Annotation_Ak83.CDS.13398 or Annotation_Ak83.CDS.8548 or Annotation_Ak83.CDS.14002 or Annotation_Ak83.CDS.7923 or Annotation_Ak83.CDS.9343 or Annotation_Ak83.CDS.9524 or Annotation_Ak83.CDS.9998 or Annotation_Ak83.CDS.1957 or Annotation_Ak83.CDS.9836 or Annotation_Ak83.CDS.10049 or Annotation_Ak83.CDS.13385 or Annotation_Ak83.CDS.9688 or Annotation_Ak83.CDS.10139 or Annotation_Ak83.CDS.10269) | -
ethanesulfonate transport via ABC system | H2O [cytosol] + ATP [cytosol] + ethanesulfonate [extracellular space] → H+ [cytosol] + Phosphate [cytosol] + ADP [cytosol] + ethanesulfonate [cytosol] | several | - | Annotation_Ak83.CDS.9740 and Annotation_Ak83.CDS.9739 and Annotation_Ak83.CDS.9738 | -
iron (II) transport via ABC system | H2O [cytosol] + ATP [cytosol] + Fe2+ [extracellular space] → Fe2+ [cytosol] + H+ [cytosol] + Phosphate [cytosol] + ADP [cytosol] | several | - | unknown genes | -
fumarate transport inout via proton symport (2 H) | 2 H+ [extracellular space] + Fumarate [extracellular space] ⇌ 2 H+ [cytosol] + Fumarate [cytosol] | several | 2.A.56.-.- | Annotation_Ak83.CDS.9699 | -
hexanesulfonate transport via ABC system | H2O [cytosol] + ATP [cytosol] + hexanesulfonate [extracellular space] → H+ [cytosol] + Phosphate [cytosol] + ADP [cytosol] + hexanesulfonate [cytosol] | several | - | Annotation_Ak83.CDS.9740 and Annotation_Ak83.CDS.9739 and Annotation_Ak83.CDS.9738 | -
Isethionate transport via ABC system | H2O [cytosol] + ATP [cytosol] + Isethionate [extracellular space] → H+ [cytosol] + Phosphate [cytosol] + ADP [cytosol] + Isethionate [cytosol] | several | - | Annotation_Ak83.CDS.9740 and Annotation_Ak83.CDS.9739 and Annotation_Ak83.CDS.9738 | -
cysteate transport via ABC system | H2O [cytosol] + ATP [cytosol] + L-Cysteate [extracellular space] → H+ [cytosol] + Phosphate [cytosol] + ADP [cytosol] + L-Cysteate [cytosol] | several | - | Annotation_Ak83.CDS.9740 and Annotation_Ak83.CDS.9739 and Annotation_Ak83.CDS.9738 | -
L-methionine S-oxide transport via ABC system | H2O [cytosol] + ATP [cytosol] + L-Methionine S-oxide [extracellular space] → H+ [cytosol] + Phosphate [cytosol] + ADP [cytosol] + L-Methionine S-oxide [cytosol] | several | - | Annotation_Ak83.CDS.13750 and Annotation_Ak83.CDS.13751 and Annotation_Ak83.CDS.13752 | -
L-methionine R-oxide transport via ABC system | H2O [cytosol] + ATP [cytosol] + L-methionine R-oxide [extracellular space] → H+ [cytosol] + Phosphate [cytosol] + ADP [cytosol] + L-methionine R-oxide [cytosol] | several | - | Annotation_Ak83.CDS.13750 and Annotation_Ak83.CDS.13751 and Annotation_Ak83.CDS.13752 | -
magnesium transport in/out via permease (no H+) | Mg [cytosol] ⇌ Mg [extracellular space] | several | 1.A.35.-.- | ((Annotation_Ak83.CDS.11355 or Annotation_Ak83.CDS.14458) or Annotation_Ak83.CDS.12015) or (Annotation_Ak83.CDS.8195) | -
MOPS transport via ABC system | H2O [cytosol] + ATP [cytosol] + MOPS [extracellular space] → H+ [cytosol] + Phosphate [cytosol] + ADP [cytosol] + MOPS [cytosol] | several | - | Annotation_Ak83.CDS.9740 and Annotation_Ak83.CDS.9739 and Annotation_Ak83.CDS.9738 | -
methanesulfonate transport via ABC system | H2O [cytosol] + ATP [cytosol] + methanesulfonate [extracellular space] → H+ [cytosol] + Phosphate [cytosol] + ADP [cytosol] + methanesulfonate [cytosol] | several | - | Annotation_Ak83.CDS.9740 and Annotation_Ak83.CDS.9739 and Annotation_Ak83.CDS.9738 | -
nitrite transport in via proton symport | H+ [extracellular space] + Nitrite [extracellular space] ⇌ H+ [cytosol] + Nitrite [cytosol] | several | - | Annotation_Ak83.CDS.9225 | -
Nitrate reductase (Menaquinol-8) | 2 H+ [cytosol] + Nitrate [cytosol] + Menaquinol 8 [cytosol] ⇌ H2O [cytosol] + 2 H+ [extracellular space] + Nitrite [cytosol] + Menaquinone 8 [cytosol] | several | - | Annotation_Ak83.CDS.8469 or Annotation_Ak83.CDS.10087 or Annotation_Ak83.CDS.10085 | -
nitrate transport in via proton symport | H+ [extracellular space] + Nitrate [extracellular space] ⇌ H+ [cytosol] + Nitrate [cytosol] | several | - | Annotation_Ak83.CDS.9225 | -
Nitrate reductase (Ubiquinol-8) | 2 H+ [cytosol] + Nitrate [cytosol] + Ubiquinol-8 [cytosol] → Ubiquinone-8 [cytosol] + H2O [cytosol] + 2 H+ [extracellular space] + Nitrite [cytosol] | several | 1.7.99.4 | Annotation_Ak83.CDS.8469 or unknown genes and (Annotation_Ak83.CDS.8467) and Annotation_Ak83.CDS.988) or Annotation_Ak83.CDS.10085 | -
sulfoacetate transport via ABC system | H2O [cytosol] + ATP [cytosol] + Sulfoacetate [extracellular space] → H+ [cytosol] + Phosphate [cytosol] + ADP [cytosol] + Sulfoacetate [cytosol] | several | - | Annotation_Ak83.CDS.9740 and Annotation_Ak83.CDS.9739 and Annotation_Ak83.CDS.9738 | -
Urea transport via facilitate diffusion | Urea [extracellular space] ⇌ Urea [cytosol] | several | - | unknown genes | -
allantoin transport in via proton symport | H+ [extracellular space] + Allantoin [extracellular space] ⇌ H+ [cytosol] + Allantoin [cytosol] | several | - | Annotation_Ak83.CDS.11309 | -
L-arabinose ABC transport | H2O [cytosol] + ATP [cytosol] + L-Arabinose [extracellular space] → H+ [cytosol] + Phosphate [cytosol] + ADP [cytosol] + L-Arabinose [cytosol] | several | - | Annotation_Ak83.CDS.10011 and Annotation_Ak83.CDS.10010 and Annotation_Ak83.CDS.10009 | -
L-leucine ABC transport | H2O [cytosol] + ATP [cytosol] + L-Leucine [extracellular space] → H+ [cytosol] + Phosphate [cytosol] + ADP [cytosol] + L-Leucine [cytosol] | several | 3.6.3.22 | Annotation_Ak83.CDS.14294 and Annotation_Ak83.CDS.14295 and Annotation_Ak83.CDS.14296 and Annotation_Ak83.CDS.14297 | -
Maltotriose ABC transport | H2O [cytosol] + ATP [cytosol] + Amylotriose [extracellular space] → H+ [cytosol] + Phosphate [cytosol] + ADP [cytosol] + Amylotriose [cytosol] | several | 3.6.3.18 | Annotation_Ak83.CDS.9336 and Annotation_Ak83.CDS.9335 and Annotation_Ak83.CDS.9334 and Annotation_Ak83.CDS.9333 | -
succinate transport via proton symport (2 H) (periplasm) | 2 H+ [extracellular space] + Succinate [extracellular space] ⇌ 2 H+ [cytosol] + Succinate [cytosol] | several | - | Annotation_Ak83.CDS.9699 | -
L-malate transport via proton symport (2 H) (periplasm) | 2 H+ [extracellular space] + L-Malate [extracellular space] ⇌ 2 H+ [cytosol] + L-Malate [cytosol] | several | - | Annotation_Ak83.CDS.9699 | -
cytochrome-c oxidase (H+/e- = 2) | 6 H+ [cytosol] + 2 Cytochrome c2+ [cytosol] + 0.5 O2 [cytosol] ⇌ H2O [cytosol] + 4 H+ [extracellular space] + 2 Cytochrome c3+ [cytosol] | several | 1.9.3.1 | (Annotation_Ak83.CDS.10242 or Annotation_Ak83.CDS.4227) and Annotation_Ak83.CDS.13725 and (Annotation_Ak83.CDS.11429 or Annotation_Ak83.CDS.10242) and (Annotation_Ak83.CDS.11428 or Annotation_Ak83.CDS.9473 or Annotation_Ak83.CDS.10244) | -
cytochrome oxidase bo3 (ubiquinol-8: 2.5 protons) | 2.5 H+ [cytosol] + 0.5 O2 [cytosol] + Ubiquinol-8 [cytosol] → Ubiquinone-8 [cytosol] + H2O [cytosol] + 2.5 H+ [extracellular space] | several | - | Annotation_Ak83.CDS.9895 or Annotation_Ak83.CDS.9893 or unknown genes and Annotation_Ak83.CDS.12542 and Annotation_Ak83.CDS.12541 and unknown gene) or Annotation_Ak83.CDS.9896 or unknown genes and Annotation_Ak83.CDS.13933) or Annotation_Ak83.CDS.9894 | -
Glucose dehydrogenase (ubiquinone-8 as acceptor) | Ubiquinone-8 [cytosol] + H2O [extracellular space] + D-Glucose [extracellular space] → H+ [extracellular space] + GLCN [extracellular space] + Ubiquinol-8 [cytosol] | several | - | Annotation_Ak83.CDS.11508 | -
NADH dehydrogenase (ubiquinone-8 & 3.5 protons) | NADH [cytosol] + Ubiquinone-8 [cytosol] + 4.5 H+ [cytosol] ⇌ NAD [cytosol] + 3.5 H+ [extracellular space] + Ubiquinol-8 [cytosol] | several | 1.6.5.3 | (Annotation_Ak83.CDS.11890 or Annotation_Ak83.CDS.8612) and (Annotation_Ak83.CDS.11891 or Annotation_Ak83.CDS.8609 or Annotation_Ak83.CDS.8611) and (Annotation_Ak83.CDS.11889 or Annotation_Ak83.CDS.8613) and (Annotation_Ak83.CDS.8607 or Annotation_Ak83.CDS.11893) and (Annotation_Ak83.CDS.11883 or Annotation_Ak83.CDS.8602 or Annotation_Ak83.CDS.11885) and (Annotation_Ak83.CDS.8597 or Annotation_Ak83.CDS.11887) and (Annotation_Ak83.CDS.11879 or Annotation_Ak83.CDS.8605) and (Annotation_Ak83.CDS.11888 or Annotation_Ak83.CDS.8598) and (Annotation_Ak83.CDS.8608 or Annotation_Ak83.CDS.11892) and (Annotation_Ak83.CDS.8601 or Annotation_Ak83.CDS.11884) and (Annotation_Ak83.CDS.11886 or Annotation_Ak83.CDS.8600) and (Annotation_Ak83.CDS.11880 or Annotation_Ak83.CDS.8604) and (Annotation_Ak83.CDS.1134 or Annotation_Ak83.CDS.11878) and (Annotation_Ak83.CDS.11881 or Annotation_Ak83.CDS.8603) | -
NAD(P) transhydrogenase | NADH [cytosol] + NADP [cytosol] + 2 H+ [extracellular space] ⇌ NAD [cytosol] + NADPH [cytosol] + 2 H+ [cytosol] | several | 1.6.1.1 | (Annotation_Ak83.CDS.13722 and (Annotation_Ak83.CDS.13724 or Annotation_Ak83.CDS.13723)) or Annotation_Ak83.CDS.12452 | -
3-phenylpropionate transport via proton symport, reversible | H+ [extracellular space] + Phenylpropanoate [extracellular space] ⇌ H+ [cytosol] + Phenylpropanoate [cytosol] | several | - | Annotation_Ak83.CDS.12558 | -
Potassium ABC transporter | H2O [cytosol] + ATP [cytosol] + K+ [extracellular space] → K+ [cytosol] + H+ [cytosol] + Phosphate [cytosol] + ADP [cytosol] | several | 3.6.3.10, 3.6.3.12, 7.2.2.d | Annotation_Ak83.CDS.8112 and Annotation_Ak83.CDS.8114 and Annotation_Ak83.CDS.8113 | -
maltohexaose transport via ABC system | H2O [cytosol] + ATP [cytosol] + Maltohexaose [extracellular space] → H+ [cytosol] + Phosphate [cytosol] + ADP [cytosol] + Maltohexaose [cytosol] | several | - | ((Annotation_Ak83.CDS.10460 or Annotation_Ak83.CDS.9847 or Annotation_Ak83.CDS.9492 or Annotation_Ak83.CDS.9333 or Annotation_Ak83.CDS.10365 or Annotation_Ak83.CDS.13368 or Annotation_Ak83.CDS.10493 or Annotation_Ak83.CDS.9922) or (Annotation_Ak83.CDS.10495 or Annotation_Ak83.CDS.9921 or Annotation_Ak83.CDS.10157 or Annotation_Ak83.CDS.9336) or (Annotation_Ak83.CDS.9923 or Annotation_Ak83.CDS.9335 or Annotation_Ak83.CDS.9849) or (Annotation_Ak83.CDS.13367 or Annotation_Ak83.CDS.3209 or Annotation_Ak83.CDS.9924 or Annotation_Ak83.CDS.9334 or Annotation_Ak83.CDS.9850)) or ((Annotation_Ak83.CDS.8329)) | -
chlorideion transport out via diffusion | Cl- [extracellular space] ⇌ Cl- [cytosol] | several | - | unknown gene | -
cytochrome oxidase bd (menaquinol-8: 2 protons) | 2 H+ [cytosol] + 0.5 O2 [cytosol] + Menaquinol 8 [cytosol] → H2O [cytosol] + 2 H+ [extracellular space] + Menaquinone 8 [cytosol] | several | - | Annotation_Ak83.CDS.9893 or Annotation_Ak83.CDS.9896 or Annotation_Ak83.CDS.9894 or Annotation_Ak83.CDS.9895 or Annotation_Ak83.CDS.12541 or Annotation_Ak83.CDS.13933 or Annotation_Ak83.CDS.12542 | -
phosphate ABC transporter permease protein | PPi [cytosol] + H+ [cytosol] → H+ [extracellular space] + PPi [extracellular space] | several | - | Annotation_Ak83.CDS.11296 or Annotation_Ak83.CDS.14324 | -
Gly-Cys ABC transporters | H2O [cytosol] + ATP [cytosol] + Gly-Cys [extracellular space] → Phosphate [cytosol] + ADP [cytosol] + Gly-Cys [cytosol] | several | 3.A.1.5.- | ((Annotation_Ak83.CDS.8526 or Annotation_Ak83.CDS.10539 or Annotation_Ak83.CDS.13683 or Annotation_Ak83.CDS.13391 or Annotation_Ak83.CDS.13267 or Annotation_Ak83.CDS.9196 or Annotation_Ak83.CDS.11250 or Annotation_Ak83.CDS.9539 or Annotation_Ak83.CDS.7849 or Annotation_Ak83.CDS.8556) or (Annotation_Ak83.CDS.8019 or Annotation_Ak83.CDS.13455 or Annotation_Ak83.CDS.12731 or Annotation_Ak83.CDS.8520 or Annotation_Ak83.CDS.8662 or Annotation_Ak83.CDS.7775 or Annotation_Ak83.CDS.9660) or (Annotation_Ak83.CDS.7772 or Annotation_Ak83.CDS.10324) or (Annotation_Ak83.CDS.8661 or Annotation_Ak83.CDS.7774 or Annotation_Ak83.CDS.9193 or Annotation_Ak83.CDS.8018 or Annotation_Ak83.CDS.13263 or Annotation_Ak83.CDS.8519) or (Annotation_Ak83.CDS.14295 or Annotation_Ak83.CDS.10322)) or ((Annotation_Ak83.CDS.9016 or Annotation_Ak83.CDS.7713 or Annotation_Ak83.CDS.10762) or (Annotation_Ak83.CDS.7624 or Annotation_Ak83.CDS.10761 or Annotation_Ak83.CDS.7716) or (Annotation_Ak83.CDS.7712 or Annotation_Ak83.CDS.9015 or Annotation_Ak83.CDS.10763)) | -
Gly-Leu ABC transporters | H2O [cytosol] + ATP [cytosol] + Gly-Leu [extracellular space] → Phosphate [cytosol] + ADP [cytosol] + Gly-Leu [cytosol] | several | 3.A.1.5.- | ((Annotation_Ak83.CDS.8526 or Annotation_Ak83.CDS.10539 or Annotation_Ak83.CDS.13683 or Annotation_Ak83.CDS.13391 or Annotation_Ak83.CDS.13267 or Annotation_Ak83.CDS.9196 or Annotation_Ak83.CDS.11250 or Annotation_Ak83.CDS.9539 or Annotation_Ak83.CDS.7849 or Annotation_Ak83.CDS.8556) or (Annotation_Ak83.CDS.8019 or Annotation_Ak83.CDS.13455 or Annotation_Ak83.CDS.12731 or Annotation_Ak83.CDS.8520 or Annotation_Ak83.CDS.8662 or Annotation_Ak83.CDS.7775 or Annotation_Ak83.CDS.9660) or (Annotation_Ak83.CDS.7772 or Annotation_Ak83.CDS.10324) or (Annotation_Ak83.CDS.8661 or Annotation_Ak83.CDS.7774 or Annotation_Ak83.CDS.9193 or Annotation_Ak83.CDS.8018 or Annotation_Ak83.CDS.13263 or Annotation_Ak83.CDS.8519) or (Annotation_Ak83.CDS.14295 or Annotation_Ak83.CDS.10322)) or ((Annotation_Ak83.CDS.9016 or Annotation_Ak83.CDS.7713 or Annotation_Ak83.CDS.10762) or (Annotation_Ak83.CDS.7624 or Annotation_Ak83.CDS.10761 or Annotation_Ak83.CDS.7716) or (Annotation_Ak83.CDS.7712 or Annotation_Ak83.CDS.9015 or Annotation_Ak83.CDS.10763)) | -
Gly-Phe ABC transporters | H2O [cytosol] + ATP [cytosol] + Gly-Phe [extracellular space] → Phosphate [cytosol] + ADP [cytosol] + Gly-Phe [cytosol] | several | 3.A.1.5.- | ((Annotation_Ak83.CDS.8526 or Annotation_Ak83.CDS.10539 or Annotation_Ak83.CDS.13683 or Annotation_Ak83.CDS.13391 or Annotation_Ak83.CDS.13267 or Annotation_Ak83.CDS.9196 or Annotation_Ak83.CDS.11250 or Annotation_Ak83.CDS.9539 or Annotation_Ak83.CDS.7849 or Annotation_Ak83.CDS.8556) or (Annotation_Ak83.CDS.8019 or Annotation_Ak83.CDS.13455 or Annotation_Ak83.CDS.12731 or Annotation_Ak83.CDS.8520 or Annotation_Ak83.CDS.8662 or Annotation_Ak83.CDS.7775 or Annotation_Ak83.CDS.9660) or (Annotation_Ak83.CDS.7772 or Annotation_Ak83.CDS.10324) or (Annotation_Ak83.CDS.8661 or Annotation_Ak83.CDS.7774 or Annotation_Ak83.CDS.9193 or Annotation_Ak83.CDS.8018 or Annotation_Ak83.CDS.13263 or Annotation_Ak83.CDS.8519) or (Annotation_Ak83.CDS.14295 or Annotation_Ak83.CDS.10322)) or ((Annotation_Ak83.CDS.9016 or Annotation_Ak83.CDS.7713 or Annotation_Ak83.CDS.10762) or (Annotation_Ak83.CDS.7624 or Annotation_Ak83.CDS.10761 or Annotation_Ak83.CDS.7716) or (Annotation_Ak83.CDS.7712 or Annotation_Ak83.CDS.9015 or Annotation_Ak83.CDS.10763)) | -
Gly-Try ABC transporters | H2O [cytosol] + ATP [cytosol] + Gly-Tyr [extracellular space] → Phosphate [cytosol] + ADP [cytosol] + Gly-Tyr [cytosol] | several | 3.A.1.5.- | ((Annotation_Ak83.CDS.8526 or Annotation_Ak83.CDS.10539 or Annotation_Ak83.CDS.13683 or Annotation_Ak83.CDS.13391 or Annotation_Ak83.CDS.13267 or Annotation_Ak83.CDS.9196 or Annotation_Ak83.CDS.11250 or Annotation_Ak83.CDS.9539 or Annotation_Ak83.CDS.7849 or Annotation_Ak83.CDS.8556) or (Annotation_Ak83.CDS.8019 or Annotation_Ak83.CDS.13455 or Annotation_Ak83.CDS.12731 or Annotation_Ak83.CDS.8520 or Annotation_Ak83.CDS.8662 or Annotation_Ak83.CDS.7775 or Annotation_Ak83.CDS.9660) or (Annotation_Ak83.CDS.7772 or Annotation_Ak83.CDS.10324) or (Annotation_Ak83.CDS.8661 or Annotation_Ak83.CDS.7774 or Annotation_Ak83.CDS.9193 or Annotation_Ak83.CDS.8018 or Annotation_Ak83.CDS.13263 or Annotation_Ak83.CDS.8519) or (Annotation_Ak83.CDS.14295 or Annotation_Ak83.CDS.10322)) or ((Annotation_Ak83.CDS.9016 or Annotation_Ak83.CDS.7713 or Annotation_Ak83.CDS.10762) or (Annotation_Ak83.CDS.7624 or Annotation_Ak83.CDS.10761 or Annotation_Ak83.CDS.7716) or (Annotation_Ak83.CDS.7712 or Annotation_Ak83.CDS.9015 or Annotation_Ak83.CDS.10763)) | -
L-Arginine-ABC transport | H2O [cytosol] + ATP [cytosol] + L-Arginine [extracellular space] → H+ [cytosol] + Phosphate [cytosol] + ADP [cytosol] + L-Arginine [cytosol] | several | 3.6.3.21, 3.A.1.3.- | Annotation_Ak83.CDS.12258 | -
arginine/ornithine antiporter | Ornithine [cytosol] + L-Arginine [extracellular space] ⇌ L-Arginine [cytosol] + Ornithine [extracellular space] | several | - | Annotation_Ak83.CDS.8673 or Annotation_Ak83.CDS.8674 | -
L-ornithine ABC transport | H2O [cytosol] + ATP [cytosol] + Ornithine [extracellular space] → H+ [cytosol] + Phosphate [cytosol] + ADP [cytosol] + Ornithine [cytosol] | several | 3.6.3.21 | Annotation_Ak83.CDS.12099 and Annotation_Ak83.CDS.12098 and Annotation_Ak83.CDS.12097 and Annotation_Ak83.CDS.12096 | -
cadmium transport out via ABC system | H2O [cytosol] + ATP [cytosol] + Cd2+ [cytosol] → H+ [cytosol] + Phosphate [cytosol] + ADP [cytosol] + Cd2+ [extracellular space] | several | 3.6.3.3, 3.6.3.46, 3.A.3.-.- | Annotation_Ak83.CDS.10174 or Annotation_Ak83.CDS.14266 or Annotation_Ak83.CDS.11224 or Annotation_Ak83.CDS.8814 | -
Mercury (Hg+2) ABC transporter | H2O [cytosol] + ATP [cytosol] + Hg2+ [cytosol] → H+ [cytosol] + Phosphate [cytosol] + ADP [cytosol] + Hg2+ [extracellular space] | several | - | Annotation_Ak83.CDS.10174 or Annotation_Ak83.CDS.14266 or Annotation_Ak83.CDS.11224 or Annotation_Ak83.CDS.8814 | -
Lead (Pb+2) ABC transporter | H2O [cytosol] + ATP [cytosol] + Pb [cytosol] → H+ [cytosol] + Phosphate [cytosol] + ADP [cytosol] + Pb [extracellular space] | several | - | Annotation_Ak83.CDS.10174 or Annotation_Ak83.CDS.14266 or Annotation_Ak83.CDS.11224 or Annotation_Ak83.CDS.8814 | -
L-lysine ABC transport | H2O [cytosol] + ATP [cytosol] + L-Lysine [extracellular space] → H+ [cytosol] + Phosphate [cytosol] + ADP [cytosol] + L-Lysine [cytosol] | several | 3.6.3.21 | Annotation_Ak83.CDS.8022 and Annotation_Ak83.CDS.8021 and Annotation_Ak83.CDS.8020 and Annotation_Ak83.CDS.8019 and Annotation_Ak83.CDS.8018 | -
LYSt3r | H+ [extracellular space] + L-Lysine [cytosol] ⇌ H+ [cytosol] + L-Lysine [extracellular space] | several | - | Annotation_Ak83.CDS.12894 | -
manganese (Mn+2) transport out via proton antiport (periplasm) | Mn2+ [cytosol] + H+ [extracellular space] ⇌ H+ [cytosol] + Mn2+ [extracellular space] | several | - | Annotation_Ak83.CDS.13240 | -
Manganese-ABC transport | H2O [cytosol] + ATP [cytosol] + Mn2+ [extracellular space] → Mn2+ [cytosol] + H+ [cytosol] + Phosphate [cytosol] + ADP [cytosol] | several | 3.6.3.35, 3.A.1.15.-, 7.2.2.c | Annotation_Ak83.CDS.13888 and Annotation_Ak83.CDS.13889 and Annotation_Ak83.CDS.13887 and Annotation_Ak83.CDS.13890 | -
manganese transport in via proton symport | H+ [extracellular space] + Mn2+ [extracellular space] → Mn2+ [cytosol] + H+ [cytosol] | several | 2.A.55.-.- | Annotation_Ak83.CDS.10754 | -
Cobalt ABC transport | H2O [cytosol] + ATP [cytosol] + Co2+ [extracellular space] → Co2+ [cytosol] + H+ [cytosol] + Phosphate [cytosol] + ADP [cytosol] | several | - | Annotation_Ak83.CDS.9592 and Annotation_Ak83.CDS.9591 and Annotation_Ak83.CDS.9590 | -
cobalt transport in/out via permease (no H+) | Co2+ [cytosol] ⇌ Co2+ [extracellular space] | several | - | (Annotation_Ak83.CDS.11355 or Annotation_Ak83.CDS.14458) or (Annotation_Ak83.CDS.8195) | -
Zinc-ABC transport | H2O [cytosol] + ATP [cytosol] + Zn2+ [extracellular space] → Zn2+ [cytosol] + H+ [cytosol] + Phosphate [cytosol] + ADP [cytosol] | several | 3.A.1.15.-, 7.2.2.s | Annotation_Ak83.CDS.12696 and Annotation_Ak83.CDS.12697 and Annotation_Ak83.CDS.12695 | -
ZN2t4 | Zn2+ [cytosol] + H+ [extracellular space] + K+ [extracellular space] ⇌ K+ [cytosol] + H+ [cytosol] + Zn2+ [extracellular space] | several | - | Annotation_Ak83.CDS.12781 | -
D-Ribose ABC transport | H2O [cytosol] + ATP [cytosol] + D-Ribose [extracellular space] → H+ [cytosol] + Phosphate [cytosol] + ADP [cytosol] + D-Ribose [cytosol] | several | 3.6.3.17 | (Annotation_Ak83.CDS.9345 or Annotation_Ak83.CDS.10266 or Annotation_Ak83.CDS.9311) and (Annotation_Ak83.CDS.8547 or Annotation_Ak83.CDS.9632 or Annotation_Ak83.CDS.10727 or Annotation_Ak83.CDS.10048 or Annotation_Ak83.CDS.10267 or Annotation_Ak83.CDS.9789 or Annotation_Ak83.CDS.7924 or Annotation_Ak83.CDS.9309 or Annotation_Ak83.CDS.10731 or Annotation_Ak83.CDS.9835) and (Annotation_Ak83.CDS.9186 or Annotation_Ak83.CDS.9788 or Annotation_Ak83.CDS.13421 or Annotation_Ak83.CDS.9308 or Annotation_Ak83.CDS.7963 or Annotation_Ak83.CDS.13398 or Annotation_Ak83.CDS.8548 or Annotation_Ak83.CDS.14002 or Annotation_Ak83.CDS.7923 or Annotation_Ak83.CDS.9343 or Annotation_Ak83.CDS.9524 or Annotation_Ak83.CDS.9998 or Annotation_Ak83.CDS.1957 or Annotation_Ak83.CDS.9836 or Annotation_Ak83.CDS.10049 or Annotation_Ak83.CDS.13385 or Annotation_Ak83.CDS.9688 or Annotation_Ak83.CDS.10139 or Annotation_Ak83.CDS.10269) | -
D-ribose transport out via ABC system | H2O [cytosol] + ATP [cytosol] + D-Ribose [cytosol] → H+ [cytosol] + Phosphate [cytosol] + ADP [cytosol] + D-Ribose [extracellular space] | several | 3.A.1.2.- | (Annotation_Ak83.CDS.9345 or Annotation_Ak83.CDS.10266 or Annotation_Ak83.CDS.9311) and (Annotation_Ak83.CDS.8547 or Annotation_Ak83.CDS.9632 or Annotation_Ak83.CDS.10727 or Annotation_Ak83.CDS.10048 or Annotation_Ak83.CDS.10267 or Annotation_Ak83.CDS.9789 or Annotation_Ak83.CDS.7924 or Annotation_Ak83.CDS.9309 or Annotation_Ak83.CDS.10731 or Annotation_Ak83.CDS.9835) and (Annotation_Ak83.CDS.9186 or Annotation_Ak83.CDS.9788 or Annotation_Ak83.CDS.13421 or Annotation_Ak83.CDS.9308 or Annotation_Ak83.CDS.7963 or Annotation_Ak83.CDS.13398 or Annotation_Ak83.CDS.8548 or Annotation_Ak83.CDS.14002 or Annotation_Ak83.CDS.7923 or Annotation_Ak83.CDS.9343 or Annotation_Ak83.CDS.9524 or Annotation_Ak83.CDS.9998 or Annotation_Ak83.CDS.1957 or Annotation_Ak83.CDS.9836 or Annotation_Ak83.CDS.10049 or Annotation_Ak83.CDS.13385 or Annotation_Ak83.CDS.9688 or Annotation_Ak83.CDS.10139 or Annotation_Ak83.CDS.10269) | -
Copper export via ATPase | H2O [cytosol] + ATP [cytosol] + Cu2+ [cytosol] → H+ [cytosol] + Phosphate [cytosol] + ADP [cytosol] + Cu2+ [extracellular space] | several | 3.6.3.-, 3.6.3.4, 3.A.3.-.- | Annotation_Ak83.CDS.10174 or Annotation_Ak83.CDS.14266 or Annotation_Ak83.CDS.861 or Annotation_Ak83.CDS.8962 or Annotation_Ak83.CDS.11224 or Annotation_Ak83.CDS.8455 or Annotation_Ak83.CDS.8814 | -
Copper transport via ABC system | H2O [cytosol] + ATP [cytosol] + Cu2+ [extracellular space] → H+ [cytosol] + Phosphate [cytosol] + ADP [cytosol] + Cu2+ [cytosol] | several | - | Annotation_Ak83.CDS.10174 or Annotation_Ak83.CDS.14266 or Annotation_Ak83.CDS.861 or Annotation_Ak83.CDS.8962 or Annotation_Ak83.CDS.11224 or Annotation_Ak83.CDS.8455 or Annotation_Ak83.CDS.8814 | -

Subsystem: Transport